A KEGG organism pathway
Organism: Chitinophaga filiformis (Prokaryotes > Bacteria > Bacteroidota > Chitinophaga)
Derived from the reference map by orthology, which does not show that the pathway is active here.

## Reaction sequence 1
Step 1: Sulfate => Adenylyl sulfate. ATP + Sulfate <=> Diphosphate + Adenylyl sulfate (R00529, EC 2.7.7.4). Catalysed by sulfate adenylyltransferase subunit 1: MYF79_10090; sulfate adenylyltransferase subunit 2: MYF79_10095.
Step 2: Adenylyl sulfate => 3'-Phosphoadenylyl sulfate. ATP + Adenylyl sulfate <=> ADP + 3'-Phosphoadenylyl sulfate (R00509, EC 2.7.1.25). Catalysed by adenylylsulfate kinase: cysC (MYF79_17860), cysC (MYF79_25605), cysC (MYF79_28100).
Step 3: 3'-Phosphoadenylyl sulfate => Sulfite. Thioredoxin + 3'-Phosphoadenylyl sulfate <=> Thioredoxin disulfide + Sulfite + Adenosine 3',5'-bisphosphate (R02021, EC 1.8.4.8). Catalysed by phosphoadenosine phosphosulfate reductase: MYF79_10100.
Step 4: Sulfite => Hydrogen sulfide. Hydrogen sulfide + 6 Oxidized ferredoxin + 3 H2O <=> Sulfite + 6 Reduced ferredoxin + 6 H+ (R00859, EC 1.8.7.1). Catalysed by sulfite reductase (ferredoxin): MYF79_29005.

## Further reactions
- Thiosulfate => Tetrathionate. 2 Thiosulfate + 2 Ferricytochrome c <=> Tetrathionate + 2 Ferrocytochrome c (R00029, EC 1.8.2.2). Catalysed by thiosulfate dehydrogenase: MYF79_12800.
- Thiosulfate => Sulfate. Thiosulfate + 5 H2O + 8 Ferricytochrome c <=> 2 Sulfate + 8 Ferrocytochrome c + 10 H+ (R10151). Catalysed by sulfane dehydrogenase subunit SoxC: soxC (MYF79_01780); S-disulfanyl-L-cysteine oxidoreductase SoxD: MYF79_01785.

## Other genes on the map
- MYF79_18555: DoxX family membrane protein [K16937; EC 1.8.5.2]

This pathway is Sulfur cycle - Chitinophaga filiformis.
KEGG pathway cfil01320
Class: Pathway map

Sulfur is one of the six most common chemical elements CHNOPS that constitute living organisms. This map shows a biogeochemical cycle of sulfur compounds and how different microorganisms are responsible for chemical transformations under different environments including atmospheric, hydrospheric and lithospheric environments. Details of chemical reactions and responsible enzymes are shown in map00920 for Sulfur metabolism. Here chemical transformations are represented by KEGG modules, including sulfur reduction from elemental sulfur to hydrogen sulfide by sulfur-reducing bacteria and archaea, sulfide oxidation from hydrogen sulfide to elemental sulfur by sulfur-oxidizing phototrophs, sulfur oxidataion from thiosulfate to sulfate by sulfur-oxidizing chemotrophs, dissimilatory sulfate reduction by sulfate-reducing bacteria and archaea, and assimilatory sulfate reduction by both prokaryotes and eukaryotes excluding animals.

## Modules complete in this genome
- Assimilatory sulfate reduction, sulfate => H2S (M00176)
